Pentose phosphate pathway in Bacillus cereus BAG3O 1
Subsystem of AGORA2 Bacillus cereus BAG3O 1, a genome-scale metabolic model of Bacillus cereus BAG3O 1, version 2.01. It holds 22 reactions and 33 genes.

reaction | equation | compartment | EC | gene rule | PMID
Deoxyribokinase | ATP + 2-deoxy-D-ribose → 2-deoxy-D-ribose 5-phosphate(2-) + ADP + H+ | cytosol | 2.7.1.15 | KQ1_RS03105 or WP_016133622.1 | -
2-Deoxy-D-ribose-5-phosphate acetaldehyde-lyase | 2-deoxy-D-ribose 5-phosphate(2-) ⇌ Acetaldehyde + Glyceraldehyde 3-phosphate | cytosol | 4.1.2.4 | KQ1_RS09000 | -
Transaldolase | Glyceraldehyde 3-phosphate + Sedoheptulose 7-phosphate ⇌ D-Erythrose 4-phosphate + D-Fructose 6-phosphate | cytosol | 2.2.1.2 | 1085388.3.3400_41.peg or 1085388.3.587_41.peg | -
Sedoheptulose 1,7-bisphosphate D-glyceraldehyde-3-phosphate-lyase | Sedoheptulose 1,7-bisphosphate ⇌ Dihydroxyacetone phosphate + D-Erythrose 4-phosphate | cytosol | 4.1.2.13 | KQ1_RS28670 | -
Transketolase | D-Erythrose 4-phosphate + D-xylulose 5-phosphate(2-) ⇌ D-Fructose 6-phosphate + Glyceraldehyde 3-phosphate | cytosol | 2.2.1.1 | 1085388.3.3687_42.peg | -
D-xylulose-5-phosphate:thiamin diphosphate glycolaldehydetransferase | H+ + Thiamine diphosphate + D-xylulose 5-phosphate(2-) ⇌ alpha,beta-Dihydroxyethyl-ThDP + Glyceraldehyde 3-phosphate | cytosol | - | WP_016135327.1 | -
Transketolase | alpha-D-Ribose 5-phosphate + D-xylulose 5-phosphate(2-) ⇌ Glyceraldehyde 3-phosphate + Sedoheptulose 7-phosphate | cytosol | 2.2.1.1 | 1085388.3.3687_42.peg | -
ATPSedoheptulose 7-phosphate 1-phosphotransferase | ATP + Sedoheptulose 7-phosphate → ADP + H+ + Sedoheptulose 1,7-bisphosphate | cytosol | 2.7.1.11 | KQ1_RS22970 or (KQ1_RS00045 or WP_016085325.1 or KQ1_RS00050) | -
2-Deoxy-D-Ribose 1-Phosphate 1, 5-Phosphomutase Ec:5.4.2.7 | 2-Deoxy-D-ribose 1-phosphate ⇌ 2-deoxy-D-ribose 5-phosphate(2-) | cytosol | 5.4.2.7 | (KQ1_RS20470 or WP_016086424.1) or KQ1_RS11185 | -
beta-D-Glucose-6-phosphateNADP+ 1-oxoreductase | beta-D-glucose 6-phosphate + NADP+ ⇌ 6-phospho-D-glucono-1,5-lactone + H+ + NADPH | cytosol | 1.1.1.49 | 1085388.3.3402_46.peg | -
6-Phosphogluconolactonase | 6-phospho-D-glucono-1,5-lactone + H2O → 6-Phospho-D-gluconate + H+ | cytosol | 3.1.1.31 | 1085388.3.3398_32.peg | -
Phosphogluconate Dehydrogenase | 6-Phospho-D-gluconate + NADP+ → CO2 + NADPH + D-ribulose 5-phosphate(2-) | cytosol | 1.1.1.351, 1.1.1.44 | 1085388.3.2214_18.peg or 1085388.3.3401_18.peg | -
Ribulose 5-Phosphate 3-Epimerase | D-ribulose 5-phosphate(2-) ⇌ D-xylulose 5-phosphate(2-) | cytosol | 5.1.3.1 | (WP_016135248.1 or KQ1_RS19305) or (KQ1_RS05890 or WP_016088870.1) | -
Ribose-5-Phosphate Isomerase | alpha-D-Ribose 5-phosphate ⇌ D-ribulose 5-phosphate(2-) | cytosol | 5.3.1.6 | 1085388.3.2717_39.peg or 1085388.3.5832_40.peg | -
glucose 6-phosphate dehydrogenase | D-Glucose 6-phosphate + NADP+ → 6-phospho-D-glucono-1,5-lactone + H+ + NADPH | cytosol | - | 1085388.3.3402_46.peg | -
gluconokinase | ATP + D-gluconate → 6-Phospho-D-gluconate + ADP + H+ | cytosol | 2.7.1.12 | (KQ1_RS11050 or KQ1_RS16735) or (KQ1_RS16735 or KQ1_RS11050) | -
beta-D-Glucose:NAD+ 1-oxoreductase | beta D-glucose + NAD+ ⇌ Gluconolactone + H+ + NADH | cytosol | 1.1.1.47 | 1085388.3.4058_16.peg or 1085388.3.4811_16.peg | -
beta-D-Glucose:NADP+ 1-oxoreductase | beta D-glucose + NADP+ ⇌ Gluconolactone + H+ + NADPH | cytosol | 1.1.1.47 | 1085388.3.4058_16.peg or 1085388.3.4811_16.peg | -
Phosphopentomutase | alpha-D-Ribose 1-phosphate ⇌ alpha-D-Ribose 5-phosphate | cytosol | 5.4.2.-, 5.4.2.2, 5.4.2.7 | (KQ1_RS20470 or WP_016086424.1) or KQ1_RS11185 | -
Phosphoribosylpyrophosphate Synthetase | ATP + alpha-D-Ribose 5-phosphate ⇌ AMP + H+ + 5-Phospho-alpha-D-ribose 1-diphosphate | cytosol | 2.7.6.1 | WP_000107420.1 or KQ1_RS00210 | -
Ribokinase | ATP + D-ribose → ADP + H+ + alpha-D-Ribose 5-phosphate | cytosol | 2.7.1.15 | KQ1_RS03105 or WP_016133622.1 | -
D-Ribulokinase | ATP + D-ribulose → ADP + H+ + D-ribulose 5-phosphate(2-) | cytosol | 2.7.1.47 | WP_033659616.1 or KQ1_RS01880 | -

Genes: KQ1_RS03105, WP_016133622.1, KQ1_RS09000, KQ1_RS28670, 1085388.3.3402_46.peg, 1085388.3.2214_18.peg, 1085388.3.3401_18.peg, KQ1_RS11050, KQ1_RS16735, 1085388.3.4058_16.peg, 1085388.3.4811_16.peg, KQ1_RS22970, KQ1_RS00045, WP_016085325.1, KQ1_RS00050, 1085388.3.3398_32.peg, KQ1_RS20470, WP_016086424.1, KQ1_RS11185, WP_000107420.1, KQ1_RS00210, WP_033659616.1, KQ1_RS01880, WP_016135248.1, KQ1_RS19305, KQ1_RS05890, WP_016088870.1, 1085388.3.2717_39.peg, 1085388.3.5832_40.peg, 1085388.3.3400_41.peg, 1085388.3.587_41.peg, WP_016135327.1, 1085388.3.3687_42.peg